Starch and sucrose metabolism in Gemella sanguinis M325
Subsystem of AGORA 1.03 Gemella sanguinis M325, a genome-scale metabolic model of Gemella sanguinis M325. It holds 14 reactions and 6 genes.

reaction | equation | compartment | EC | gene rule | PMID
FFSD: beta-fructofuranosidase | H2O + Sucrose 6-phosphate → D-Fructose + D-Glucose 6-phosphate | cytosol | 3.2.1.26 | g.2335.peg.308 | -
GLCS1: glycogen synthase (ADPGlc) | ADP alpha-D-glucoside(2-) → ADP + Glycogen + H+ | cytosol | 2.4.1.21 | g.2335.peg.351 | -
GLCP: glycogen phosphorylase | Glycogen + phosphate → D-Glucose 1-phosphate | cytosol | - | ((g.2335.peg.681)) or ((g.2335.peg.922)) | -
G16BPS: 3 phospho D glyceroyl phosphate alpha D glucose 1 phosphate 6 phosphotransferase | 3-Phospho-D-glyceroyl phosphate + D-Glucose 1-phosphate ⇌ 3-Phospho-D-glycerate + Alpha-D-Glucose 1,6-bisphosphate | cytosol | - | g.2335.peg.290 | -
MLTP1: Maltodextrin phosphorylase (maltopentaose) | maltopentaose + phosphate ⇌ D-Glucose 1-phosphate + Maltotetraose | cytosol | 2.4.1.1 | g.2335.peg.681 | -
MLTP2: Maltodextrin phosphorylase (maltohexaose) | Maltohexaose + phosphate ⇌ D-Glucose 1-phosphate + maltopentaose | cytosol | 2.4.1.1 | g.2335.peg.681 | -
MLTP3: Maltodextrin phosphorylase (maltoheptaose) | maltoheptaose + phosphate ⇌ D-Glucose 1-phosphate + Maltohexaose | cytosol | 2.4.1.1 | g.2335.peg.681 | -
AMALT4: Amylomaltase (maltohexaose) | Maltose + Maltohexaose → D-glucose + maltoheptaose | cytosol | 2.4.1.25 | g.2335.peg.576 | -
AMALT3: Amylomaltase (maltopentaose) | Maltose + maltopentaose → D-glucose + Maltohexaose | cytosol | 2.4.1.25 | g.2335.peg.576 | -
AMALT2: Amylomaltase (maltotetraose) | Maltose + Maltotetraose → D-glucose + maltopentaose | cytosol | 2.4.1.25 | g.2335.peg.576 | -
MALT6PH: maltose-6-phosphate hydrolase | H2O + Maltose 6-phosphate → D-Glucose 6-phosphate + D-glucose | cytosol | - | - | -
MLTG1: Maltodextrin Glucosidase (Maltotriose) | H2O + maltotriose → D-glucose + Maltose | cytosol | 3.2.1.20 | - | -
AMALT1: Amylomaltase (maltotriose) | Maltose + maltotriose → D-glucose + Maltotetraose | cytosol | 2.4.1.25 | g.2335.peg.576 | -
PULLe: pullulane hydrolysis by alpha-1,6 pullulanase and alpha-amylase | 399 H2O + pullulan (n=1200 repeat units, alpha-1,4 and alph-1,6 bounds) → 400 maltotriose | extracellular space | - | - | -